One subsystem of SRR9222241.asm1 (Gibbons-Lab/2021_microbiome_course_data), a genome-scale metabolic model of an organism or community that the file does not name: 6 reactions and 6 genes.
The model file names no subsystems; reactions are grouped by the subsystem or pathway that their identifiers have in BiGG, VMH, KEGG or MetaCyc, so a group may be only a fragment of its pathway.

1. CHOLD3
   Choline + NADP+ => Betaine aldehyde + H+ + NADPH  (cytosol)
   Genes: k79_47_66 or k79_76_32

2. Betaine-aldehyde dehydrogenase, EC 1.2.1.8
   Betaine aldehyde + H2O + NAD+ => Glycine betaine + 2 H+ + NADH  (cytosol)
   Genes: k79_109_55
   Rhea 15305, 15306; KEGG R02565; MetaNetX MNXR96237

3. SERDA
   L-Serine => 2-aminoprop-2-enoate + H2O + H+  (cytosol)
   Genes: k79_111_29

4. APDH
   2-aminoprop-2-enoate + H2O + H+ => Ammonium + Pyruvate  (cytosol)

5. Serine racemase, EC 5.1.1.10, 5.1.1.18
   L-Serine <=> D-Serine  (cytosol)
   Genes: k79_96_14
   Rhea 10980, 10981; KEGG R00589; MetaNetX MNXR104348

6. L-serine ammonia-lyase, EC 4.3.1.15, 4.3.1.17, 4.3.1.19
   L-Serine => H+ + Ammonia + Pyruvate  (cytosol)
   Genes: k79_101_15
   Rhea 19169, 19170; KEGG R00220, R00223; MetaNetX MNXR104339

Subsystem: Glycine, serine and threonine metabolism